Lipopolysaccharide biosynthesis in Paracoccus denitrificans
Subsystem of Paracoccus_MinimalMedia_exchanges (Riemer1818/cattlelyst_models_2021), a genome-scale metabolic model of Paracoccus denitrificans. It holds 18 reactions and 10 genes.
The model file names no subsystems; reactions are grouped by the subsystem or pathway that their identifiers have in BiGG, VMH, KEGG or MetaCyc, so a group may be only a fragment of its pathway.

1. phosphoenolpyruvate D arabinose 5 phosphate C 1 carboxyvinyltransferase phosphate hydrolysing 2 carboxy 2 oxoethyl forming, EC 2.5.1.55, 4.1.2.16
   H2O + Phosphoenolpyruvate + D-Arabinose5-phosphate => Phosphate + 3-Deoxy-D-manno-octulosonate8-phosphate  (cytosol_0)
   Genes: fig|266.10.peg.3085

2. 3-Deoxy-D-manno-octulosonate-8-phosphate 8-phosphohydrolase, EC 3.1.3.45
   3-Deoxy-D-manno-octulosonate8-phosphate + H2O => Phosphate + KDO  (cytosol_0)
   Genes: unknown gene

3. CTP:3-deoxy-D-manno-octulosonate cytidylyltransferase, EC 2.7.7.38
   CTP + KDO => PPi + H+ + CMP-KDO  (cytosol_0)
   Genes: fig|266.10.peg.5078 or fig|266.10.peg.3778 or fig|266.10.peg.2071

4. CMP 3 deoxy D manno oct 2 ulosonate lipid IVA 3 deoxy D manno oct 2 ulosonate transferase, EC 2.4.99.12
   CMP-KDO + Lipid IV(A) => H+ + KDO-lipid IV(A) + CMP  (cytosol_0)
   Genes: unknown gene

5. CMP 3 deoxy D manno oct 2 ulosonate KDO lipid IVA 3 deoxy D manno oct 2 ulosonate transferase, EC 2.4.99.13
   KDO-lipid IV(A) + CMP-KDO => CMP + kdo2-lipid iva + H+  (cytosol_0)
   Genes: unknown gene

6. Endotoxin Synthesis (lauroyl transferase), EC 2.3.1.-, 2.3.1.241
   kdo2-lipid iva + Dodecanoyl-ACP => Lauroyl-KDO2-lipid IV(A) + ACP  (cytosol_0)
   Genes: fig|266.10.peg.3125

7. Endotoxin Synthesis (myristoyl transferase), EC 2.3.1.-
   Myristoyl-ACP + Lauroyl-KDO2-lipid IV(A) => ACP + kdo2-lipid a  (cytosol_0)
   Genes: unknown gene

8. 3 Hydroxytetradecanoly acyl carrier protein UDP N acetyl glucosamine 3 O 3 hydroxytetradecanoyltransferase, EC 2.3.1.129
   UDP-N-acetylglucosamine + H+ + HMA => UDP-3-O-(beta-hydroxymyristoyl)-N-acetylglucosamine + ACP  (cytosol_0)
   Genes: fig|266.10.peg.1978

9. UDP 3 O 3R 3 hydroxymyristoyl N acetylglucosamine amidohydrolase, EC 3.5.1.108
   H2O + UDP-3-O-(beta-hydroxymyristoyl)-N-acetylglucosamine <=> Acetate + UDP-3-O-(beta-hydroxymyristoyl)-D-glucosamine  (cytosol_0)
   Genes: fig|266.10.peg.3644

10. 3R 3 hydroxymyristoyl acyl carrier protein UDP 3 O 3R 3 hydroxymyristoyl alpha D glucosamine N acetyltransferase, EC 2.3.1.191
   UDP-3-O-(beta-hydroxymyristoyl)-D-glucosamine + HMA => UDP-2,3-bis(3-hydroxytetradecanoyl)glucosamine + ACP  (cytosol_0)
   Genes: fig|266.10.peg.3092

11. UDP 2 3 bis3 hydroxytetradecanoylglucosamine 2 3 bis 3 hydroxytetradecanoyl alpha D glucosaminyl 1 phosphate 2 3 bis3 hydroxytetradecanoyl glucosaminyltransferase, EC 2.4.1.182
   UDP-2,3-bis(3-hydroxytetradecanoyl)glucosamine + Lipid X <=> UDP + Lipid A disaccharide  (cytosol_0)
   Genes: fig|266.10.peg.1980

12. ATP 2 3 2 3 tetrakis3 hydroxytetradecanoyl D glucosaminyl beta D 1 6 glucosaminyl alpha phosphate 4 O phosphotransferase, EC 2.7.1.130
   ATP + Lipid A disaccharide <=> ADP + H+ + Lipid IV(A)  (cytosol_0)
   Genes: fig|266.10.peg.4570

13. UDP 2 3 bis3R 3 hydroxymyristoyl alpha D glucosamine 2 3 bis3R 3 hydroxymyristoyl beta D glucosaminyl 1 phosphate phosphohydrolase, EC 3.6.1.54
   H2O + UDP-2,3-bis(3-hydroxytetradecanoyl)glucosamine => UMP + Lipid X + 2 H+  (cytosol_0)
   Genes: unknown gene

14. D glycero beta D manno heptose 7 phosphate aldose ketose isomerase, EC 5.3.1.28
   Sedoheptulose7-phosphate => D-Glycero-D-manno-heptose7-phosphate  (cytosol_0)
   Genes: unknown gene

15. ATP D glycero beta D manno heptose 7 phosphate 1 phosphotransferase, EC 2.7.1.167
   D-Glycero-D-manno-heptose7-phosphate + ATP => ADP + H+ + D-Glycero-D-manno-heptose1-7-bisphosphate  (cytosol_0)
   Genes: unknown gene

16. D glycero beta D manno heptose 1 7 bisphosphate 7 phosphohydrolase, EC 3.1.3.82
   H2O + D-Glycero-D-manno-heptose1-7-bisphosphate => D-Glycero-D-manno-heptose1-phosphate + Phosphate  (cytosol_0)
   Genes: unknown gene

17. ATP D glycero beta D manno heptose 1 phosphate adenylyltransferase, EC 2.7.7.70
   D-Glycero-D-manno-heptose1-phosphate + ATP => PPi + ADP-D-glycero-D-manno-heptose  (cytosol_0)
   Genes: unknown gene

18. ADP-D-glycero-D-manno-heptose 6-epimerase, EC 5.1.3.20
   ADP-D-glycero-D-manno-heptose => ADP-L-glycero-D-manno-heptose  (cytosol_0)
   Genes: unknown gene